Arginine biosynthesis - Sulfobacillus acidophilus DSM 10332
KEGG pathway sap00220
Organism: Sulfobacillus acidophilus DSM 10332 (Prokaryotes > Bacteria > Clostridia > Sulfobacillus)
Genes are placed on KEGG's reference pathway by orthology. The organism may not use every step.
Class: Metabolism > Amino acid metabolism

Arginine biosynthesis, ornithine => arginine (module M00844, complete in this genome)
1) Carbamoyl phosphate + L-Ornithine => L-Citrulline. Carbamoyl phosphate + L-Ornithine <=> Orthophosphate + L-Citrulline (R01398, EC 2.1.3.3). Catalysed by ornithine carbamoyltransferase: Sulac_0856.
2) L-Citrulline + L-Aspartate => N-(L-Arginino)succinate. ATP + L-Citrulline + L-Aspartate <=> AMP + Diphosphate + N-(L-Arginino)succinate (R01954, EC 6.3.4.5). Catalysed by argininosuccinate synthase: Sulac_0855.
3) N-(L-Arginino)succinate => L-Arginine + Fumarate. N-(L-Arginino)succinate <=> Fumarate + L-Arginine (R01086, EC 4.3.2.1). Catalysed by argininosuccinate lyase: Sulac_0854.

Ornithine-ammonia cycle (module M00978, partly present)
1) Ammonia => L-Glutamine. ATP + L-Glutamate + Ammonia <=> ADP + Orthophosphate + L-Glutamine (R00253, EC 6.3.1.2). Catalysed by glutamine synthetase: Sulac_0696, Sulac_2594, Sulac_2759.
2) L-Glutamine => Carbamoyl phosphate. 2 ATP + L-Glutamine + HCO3- + H2O <=> 2 ADP + Orthophosphate + L-Glutamate + Carbamoyl phosphate (R00575, EC 6.3.5.5). Catalysed by carbamoyl-phosphate synthase large subunit: Sulac_1469; carbamoyl-phosphate synthase small subunit: Sulac_1468.
3) Carbamoyl phosphate => L-Citrulline. Reaction R01398 (Sulac_0856), as in step 1 of module M00844.
4) L-Citrulline => N-(L-Arginino)succinate. Reaction R01954 (Sulac_0855), as in step 2 of module M00844.
5) N-(L-Arginino)succinate => L-Arginine. Reaction R01086 (Sulac_0854), as in step 3 of module M00844.
6) L-Arginine => CO2 + Ammonia. Reaction R13308. No gene is listed for this step.

Further reactions
- L-Arginine => L-Ornithine + Urea. L-Arginine + H2O <=> L-Ornithine + Urea (R00551, EC 3.5.3.1). Catalysed by arginase: Sulac_0339.
- L-Glutamate <=> Ammonia. L-Glutamate + NAD+ + H2O <=> 2-Oxoglutarate + Ammonia + NADH + H+ (R00243, EC 1.4.1.2). Catalysed by glutamate dehydrogenase: Sulac_1410.
- L-Glutamine => Ammonia. L-Glutamine + H2O <=> L-Glutamate + Ammonia (R00256, EC 3.5.1.2, 6.3.5.5). Catalysed by carbamoyl-phosphate synthase large subunit: Sulac_1469; carbamoyl-phosphate synthase small subunit: Sulac_1468; phosphoribosylformylglycinamidine synthase subunit PurQ / glutaminase: Sulac_2673.
- Urea <=> Urea-1-carboxylate. ATP + Urea + HCO3- <=> ADP + Orthophosphate + Urea-1-carboxylate (R00774, EC 6.3.4.6). Catalysed by urea/guanidine carboxylase: Sulac_1003.
- Urea => Ammonia + HCO3-. Urea + 2 H2O <=> HCO3- + 2 Ammonia (R13420, EC 3.5.1.5). Catalysed by urease subunit alpha: Sulac_1010; urease subunit beta: Sulac_1009; urease subunit gamma: Sulac_1008.
- 2-Oxoglutarate => L-Glutamate. L-Aspartate + 2-Oxoglutarate <=> Oxaloacetate + L-Glutamate (R00355, EC 2.6.1.1). Catalysed by aspartate aminotransferase: Sulac_1483.

Modules complete in this genome
- Arginine biosynthesis, ornithine => arginine (M00844)
